One subsystem of Results_151015_negative_control_0.25_iMM904_NADcorrected_1127_FTHFLm_YPD_g_m_n_c (tlawrence3/Tasmanian-Devil), a genome-scale metabolic model of Saccharomyces cerevisiae S288C: 5 reactions.
The model file names no subsystems; reactions are grouped by the subsystem or pathway that their identifiers have in BiGG, VMH, KEGG or MetaCyc, so a group may be only a fragment of its pathway.

1. 3  4 hydroxyphenyl  lactate formation, EC 1.1.1.222, 1.1.1.237
   3 4 Hydroxyphenyl pyruvate => 3 4 Hydroxyphenyl lactate  (mitochondrion)

2. 4 hydroxycinnamate formation, EC 4.2.1.-
   3 4 Hydroxyphenyl lactate => trans 4 Hydroxycinnamate  (mitochondrion)

3. P coumaroyl CoA formation, EC 6.2.1.12
   trans 4 Hydroxycinnamate + Coenzyme_A => p coumaroyl CoA  (mitochondrion)

4. 4 hydroxybenzoyl CoA formation
   Coenzyme_A + p coumaroyl CoA => 4 hydroxybenoyl CoA + Acetyl_CoA  (mitochondrion)

5. 4 hydroxybenzoate formation, EC 3.1.2.23
   4 hydroxybenoyl CoA => 4_Hydroxybenzoate + Coenzyme_A  (mitochondrion)

Subsystem: Ubiquinone Biosynthesis